Peptidoglycan biosynthesis in Gluconacetobacter diazotrophicus (strain ATCC 49037 / DSM 5601 / PAl5)
Subsystem of Path2Models BMID000000141568, a genome-scale metabolic model of Gluconacetobacter diazotrophicus (strain ATCC 49037 / DSM 5601 / PAl5). It holds 14 reactions and 18 genes.
The model assigns no subsystems; reactions are grouped by the KEGG pathway of their KEGG reaction, so a group may be only a fragment of its pathway. Arrows are two-way because the pipeline did not curate directions.

1. UDP-N-acetylmuramoyl-L-alanyl-D-glutamyl-meso-2,6-diaminoheptanedioate:D-alanyl-D-alanine ligase(ADP-forming) (MNXR5251_i), EC 6.3.2.10, 6.3.2.15
   H(+) + UDP-N-acetylmuramoyl-L-alanyl-D-glutamyl-6-carboxy-L-lysyl-D-alanyl-D-alanine + ADP + phosphate <=> UDP-N-acetylmuramoyl-L-alanyl-D-gamma-glutamyl-meso-2,6-diaminoheptanedioate(4-) + ATP + D-alanyl-D-alanine  (intracellular)
   Genes: GDI_3187 or MetaCyc_GJPS_3242_MONOMER
   KEGG R04617

2. D-alanine:D-alanine ligase (ADP-forming) (MNXR614_i), EC 6.3.2.4
   H(+) + D-alanyl-D-alanine + ADP + phosphate <=> 2 D-alanine zwitterion + ATP  (intracellular)
   Genes: GDI_3193 or MetaCyc_GJPS_3248_MONOMER
   KEGG R01150

3. UDP-N-acetylmuramoyl-L-alanyl-D-glutamyl-L-lysine:alanyl-D-alanine ligase (ADP-forming) (MNXR56012_i), EC 6.3.2.10
   H(+) + ADP + UDP-N-acetyl-alpha-D-muramoyl-L-alanyl-gamma-D-glutamyl-L-lysyl-D-alanyl-D-alanine + phosphate <=> ATP + D-alanyl-D-alanine + UDP-N-acetylmuramoyl-L-alanyl-D-gamma-glutamyl-L-lysine(3-)  (intracellular)
   Genes: GDI_3187
   KEGG R04573

4. UDP-N-acetylmuramoyl-L-alanyl-D-glutamate:(L)-meso-2,6-diaminoheptanedioate gamma-ligase (ADP-forming) (MNXR5186_i), EC 6.3.2.13
   H(+) + UDP-N-acetylmuramoyl-L-alanyl-D-gamma-glutamyl-meso-2,6-diaminoheptanedioate(4-) + ADP + phosphate <=> ATP + meso-2,6-diaminopimelic acid dizwitterion + UDP-N-acetylmuramoyl-L-alanyl-D-glutamate(4-)  (intracellular)
   Genes: GDI_3186 or MetaCyc_GJPS_3241_MONOMER
   KEGG R02788

5. UDP-N-acetylmuramoyl-L-alanine:D-glutamate ligase(ADP-forming) (MNXR5205_i), EC 6.3.2.9
   H(+) + ADP + phosphate + UDP-N-acetylmuramoyl-L-alanyl-D-glutamate(4-) <=> UDP-N-acetylmuramoyl-L-alaninate(3-) + ATP + D-glutamate  (intracellular)
   Genes: GDI_3189 or MetaCyc_GJPS_3244_MONOMER
   KEGG R02783

6. UDP-N-acetylmuramate:L-alanine ligase (ADP-forming) (MNXR55986_i), EC 6.3.2.8
   H(+) + UDP-N-acetylmuramoyl-L-alaninate(3-) + ADP + phosphate <=> ATP + L-alanine zwitterion + UDP-N-acetyl-alpha-D-muramate  (intracellular)
   Genes: GDI_3192 or MetaCyc_GJPS_3247_MONOMER
   KEGG R03193

7. UDP-N-acetylmuramate:NADP+ oxidoreductase (MNXR56251_i), EC 1.1.1.158
   H(+) + NADH(2-) + UDP-N-acetyl-3-O-(1-carboxylatovinyl)-alpha-D-glucosamine <=> UDP-N-acetyl-alpha-D-muramate + NAD(+)  (intracellular)
   Genes: GDI_3193
   KEGG R03191

8. UDP-N-acetylmuramate:NADP+ oxidoreductase (MNXR55988_i), EC 1.1.1.158
   H(+) + UDP-N-acetyl-3-O-(1-carboxylatovinyl)-alpha-D-glucosamine + NADPH <=> NADP(+) + UDP-N-acetyl-alpha-D-muramate  (intracellular)
   Genes: GDI_3193 or MetaCyc_GJPS_3248_MONOMER
   KEGG R03192

9. undecaprenyl-diphosphate phosphohydrolase (MNXR56541_i), EC 3.6.1.27
   H2O + Undecaprenyl diphosphate <=> H(+) + ditrans,octacis-undecaprenyl phosphate + phosphate  (intracellular)
   Genes: GDI_1791 or MetaCyc_GJPS_1825_MONOMER
   KEGG R05627

10. UDPMurAc(oyl-L-Ala-D-gamma-Glu-L-Lys-D-Ala-D-Ala):undecaprenyl-phosphate phospho-N-acetylmuramoyl-pentapeptide-transferase (MNXR59903_i), EC 2.7.8.13
   undecaprenyldiphosphonato-N-acetylmuramoyl-L-alanyl-D-gamma-glutamyl-L-lysyl-D-alanyl-D-alanine + UMP(2-) <=> UDP-N-acetyl-alpha-D-muramoyl-L-alanyl-gamma-D-glutamyl-L-lysyl-D-alanyl-D-alanine + ditrans,octacis-undecaprenyl phosphate  (intracellular)
   Genes: GDI_3188
   KEGG R05629

11. UDP-N-acetylmuramoyl-L-alanyl-gamma-D-glutamyl-meso-2,6-diaminopimeloyl-D-alanyl-D-alanine:undecaprenyl-phosphate phospho-N-acetylmuramoyl-pentapeptide-transferase (MNXR36199_i), EC 2.7.8.13
   UDP-N-acetylmuramoyl-L-alanyl-D-glutamyl-6-carboxy-L-lysyl-D-alanyl-D-alanine + ditrans,octacis-undecaprenyl phosphate <=> N-acetylmuramoyl-L-alanyl-D-glutamyl-meso-2,6-diaminopimelyl-D-alanyl-D-alanine-diphosphoundecaprenol + UMP(2-)  (intracellular)
   Genes: GDI_3188 or MetaCyc_GJPS_3243_MONOMER
   KEGG R05630

12. UDP-N-acetyl-D-glucosamine:undecaprenyl-diphospho-N-acetylmuramoyl-L-alanyl-gamma-D-glutamyl-meso-2,6-diaminopimeloyl-D-alanyl-D-alanine 4-beta-N-acetylglucosaminlytransferase (MNXR55985_i), EC 2.4.1.227
   H(+) + N-acetylmuramoyl-L-alanyl-D-glutamyl-meso-2,6-diaminopimelyl-D-alanyl-D-alanine-diphosphoundecaprenyl-N-acetylglucosamine + UDP <=> N-acetylmuramoyl-L-alanyl-D-glutamyl-meso-2,6-diaminopimelyl-D-alanyl-D-alanine-diphosphoundecaprenol + UDP-N-acetyl-alpha-D-glucosamine(2-)  (intracellular)
   Genes: GDI_3191 or MetaCyc_GJPS_3246_MONOMER
   KEGG R05032, R06174

13. Phosphoenolpyruvate:UDP-N-acetyl-D-glucosamine 1-carboxyvinyl-transferase (MNXR55980_i), EC 2.5.1.7
   UDP-N-acetyl-alpha-D-glucosamine(2-) + phosphoenolpyruvate <=> UDP-N-acetyl-3-O-(1-carboxylatovinyl)-alpha-D-glucosamine + phosphate  (intracellular)
   Genes: GDI_1442 or MetaCyc_GJPS_1466_MONOMER
   KEGG R00660

14. UDP-N-acetyl-D-glucosamine:N-acetyl-alpha-D-muramyl(oyl-L-Ala-gamma-D-Glu-L-Lys-D-Ala-D-Ala)-diphosphoundecaprenol 4-beta-N-acetylglucosaminlytransferase (MNXR55984_i), EC 2.4.1.227
   H(+) + undecaprenyldiphosphonato-N-acetyl-(N-acetylglucosaminyl)muramoyl-L-alanyl-gamma-D-glutamyl-L-lysyl-D-alanyl-D-alanine + UDP <=> undecaprenyldiphosphonato-N-acetylmuramoyl-L-alanyl-D-gamma-glutamyl-L-lysyl-D-alanyl-D-alanine + UDP-N-acetyl-alpha-D-glucosamine(2-)  (intracellular)
   Genes: GDI_3191 or MetaCyc_GJPS_3246_MONOMER
   KEGG R05662, R06173